170 (SBRG/bigg_models): genome-scale metabolic model of an organism or community that the file does not name
File 170.xml in the GitHub repository SBRG/bigg_models.

The model has 2761 reactions, 2345 metabolites and 1356 genes. Metabolites by compartment: cytosol 1096, extracellular 769, periplasm 480.

Subsystems (reactions, genes):
- Exchange and demand reactions: 343, 0
- Transport, Inner Membrane: 336, 244
- Transport, Outer Membrane Porin: 271, 7
- Glycerophospholipid Metabolism: 246, 24
- Cofactor and Prosthetic Group Biosynthesis: 228, 180
- Alternate Carbon Metabolism: 199, 179
- Nucleotide Salvage Pathway: 141, 78
- Cell Envelope Biosynthesis: 134, 53
- Inorganic Ion Transport and Metabolism: 118, 78
- Lipopolysaccharide Biosynthesis / Recycling: 71, 56
- Exchange: 53, 5
- Membrane Lipid Metabolism: 52, 15
- Oxidative Phosphorylation: 50, 92
- Transport, Outer Membrane: 47, 25
- Arginine and Proline Metabolism: 41, 41
- Murein Recycling: 38, 29
- Unassigned: 28, 34
- Purine and Pyrimidine Biosynthesis: 26, 22
- Tyrosine, Tryptophan, and Phenylalanine Metabolism: 23, 24
- tRNA Charging: 22, 23
- Glycolysis/Gluconeogenesis: 22, 33
- Threonine and Lysine Metabolism: 19, 19
- Transport Outer Membrane Porin: 18, 4
- Valine, Leucine, and Isoleucine Metabolism: 16, 15
- Methionine Metabolism: 16, 14
- Transport: 16, 15
- Murein Biosynthesis: 15, 10
- Citric Acid Cycle: 14, 21
- Cysteine Metabolism: 14, 25
- Glycine and Serine Metabolism: 14, 14
- Nitrogen Metabolism: 13, 16
- Pentose Phosphate Pathway: 12, 14
- Aromatic Acid Breakdown: 12, 12
- Pyruvate Metabolism: 11, 37
- Alanine and Aspartate Metabolism: 10, 13
- Histidine Metabolism: 10, 9
- Methylglyoxal Metabolism: 9, 8
- Folate Metabolism: 9, 10
- Anaplerotic Reactions: 8, 10
- Reactions with no subsystem: 6, 3
- Glutamate Metabolism: 6, 10
- Transport Inner Membrane: 5, 2
- Glyoxylate Metabolism: 4, 4
- Lysine Metabolism: 3, 3
- Alternate Carbon source: 2, 1
- penicillin breakdown: 2, 4
- Lipopolysaccharide Biosynthesis Recycling: 2, 6
- Transport Outer Membrane: 1, 5
- Histidine metabolism: 1, 0
- Translation: 1, 1
- Phenylalanine Metabolism: 1, 5
- Tryptophan metabolism: 1, 1
- Inner Membrane: 1, 1
- purine metabolism: 1, 1

Biomass reaction Ec_biomass_iJO1366_WT_53p95M: 0.149336 L-Methionine [cytosol] + 0.012366 phosphatidylethanolamine (dihexadecanoyl, n-C16:0) [cytosol] + 0.18569 potassium [cytosol] + 0.000658 Mn2+ [cytosol] + 0.000324 Zinc [cytosol] + 0.025612 dGTP [cytosol] + 0.00118 cardiolipin (tetraoctadec-11-enoyl, n-C18:1) [periplasm] + 0.000223 Ubiquinol-8 [cytosol] + 0.214798 L-Proline [cytosol] + 2.5e-05 [2Fe-2S] iron-sulfur cluster [cytosol] + 0.055234 L-Tryptophan [cytosol] + 0.133993 L-Tyrosine [cytosol] + 0.595297 Glycine [cytosol] + 0.004892 Phosphatidylglycerol (dihexadecanoyl, n-C16:0) [periplasm] + 0.004126 Sulfate [cytosol] + 0.00229 cardiolipin (tetrahexadec-9-enoyl, n-C16:1) [periplasm] + 0.255712 L-Glutamine [cytosol] + 0.154187 Glycogen [cytosol] + 5.5e-05 Undecaprenyl diphosphate [cytosol] + 0.000116 bis-molybdopterin guanine dinucleotide [cytosol] + 0.411184 L-Valine [cytosol] + 0.000223 Heme O [cytosol] + 0.437778 L-Leucine [cytosol] + 0.009618 phosphatidylethanolamine (dihexadec-9enoyl, n-C16:1) [cytosol] + 0.000223 Protoheme [cytosol] + 0.024805 dTTP [cytosol] + 0.000223 10-Formyltetrahydrofolate [cytosol] + 54.12 ATP [cytosol] + 0.000223 5,6,7,8-Tetrahydrofolate [cytosol] + 0.000223 Adenosylcobalamin [cytosol] + 0.003805 Phosphatidylglycerol (dihexadec-9-enoyl, n-C16:1) [periplasm] + 0.129799 CTP [cytosol] + 0.006388 Fe2+ [cytosol] + 0.000223 Menaquinol 8 [cytosol] + 0.004952 Calcium [cytosol] + 3e-06 lipoate (protein bound) [cytosol] + 0.005381 two linked disacharide tetrapeptide murein units (uncrosslinked, middle of chain) [periplasm] + 0.000674 Cu2+ [cytosol] + 0.499149 L-Alanine [cytosol] + 0.000307 nickel [cytosol] + 0.001787 Nicotinamide adenine dinucleotide [cytosol] + 0.140101 UTP [cytosol] + 0.000335 Nicotinamide adenine dinucleotide phosphate - reduced [cytosol] + 0.008151 core oligosaccharide lipid A [extracellular] + 0.012747 phosphatidylethanolamine (dioctadec-11-enoyl, n-C18:1) [periplasm] + 0.000168 Coenzyme A [cytosol] + 0.006744 Spermidine [cytosol] + 0.03327 Putrescine [cytosol] + 0.004439 Phosphatidylglycerol (dihexadec-9-enoyl, n-C16:1) [cytosol] + 0.000223 Enterochelin [cytosol] + 0.180021 L-Phenylalanine [cytosol] + 0.333448 L-Lysine [cytosol] + 0.000112 Nicotinamide adenine dinucleotide phosphate [cytosol] + 0.000223 5-Methyltetrahydrofolate [cytosol] + 0.000279 Acetyl-CoA [cytosol] + 0.234232 L-Aspartate [cytosol] + 4.5e-05 Nicotinamide adenine dinucleotide - reduced [cytosol] + 48.7529 H2O [cytosol] + 7e-06 molybdopterin cytosine dinucleotide [cytosol] + 0.000223 Siroheme [cytosol] + 0.000248 [4Fe-4S] iron-sulfur cluster [cytosol] + 0.007428 Fe3+ [cytosol] + 0.004957 phosphatidylethanolamine (dioctadec-11-enoyl, n-C18:1) [cytosol] + 0.000223 Flavin adenine dinucleotide oxidized [cytosol] + 0.000223 Pyridoxal 5'-phosphate [cytosol] + 0.000223 Thiamine diphosphate [cytosol] + 7e-06 Molybdate [cytosol] + 0.005448 two disacharide linked murein units, tetrapeptide corsslinked tetrapeptide (A2pm->D-ala) (middle of chain) [periplasm] + 0.002288 Phosphatidylglycerol (dioctadec-11-enoyl, n-C18:1) [cytosol] + 0.024732 phosphatidylethanolamine (dihexadec-9enoyl, n-C16:1) [periplasm] + 0.004952 Chloride [cytosol] + 2.4e-05 Co2+ [cytosol] + 0.024805 dATP [cytosol] + 0.282306 L-Isoleucine [cytosol] + 0.234232 L-Asparagine [cytosol] + 0.246506 L-Threonine [cytosol] + 0.255712 L-Glutamate [cytosol] + 0.005707 Phosphatidylglycerol (dihexadecanoyl, n-C16:0) [cytosol] + 0.001345 two linked disacharide tripeptide murein units (uncrosslinked, middle of chain) [periplasm] + 0.000223 S-Adenosyl-L-methionine [cytosol] + 0.008253 magnesium [cytosol] + 3.1e-05 Malonyl-CoA [cytosol] + 0.000673 three disacharide linked murein units (tetrapeptide crosslinked tetrapeptide (A2pm->D-ala) & tetrapeptide corsslinked tetrapeptide (A2pm->D-ala)) (middle of chain) [periplasm] + 0.000223 5,10-Methylenetetrahydrofolate [cytosol] + 0.209121 GTP [cytosol] + 0.000223 2-Demethylmenaquinol 8 [cytosol] + 0.002944 cardiolipin (tetrahexadecanoyl, n-C16:0) [periplasm] + 0.000223 Reduced glutathione [cytosol] + 0.031798 phosphatidylethanolamine (dihexadecanoyl, n-C16:0) [periplasm] + 0.28742 L-Arginine [cytosol] + 0.025612 dCTP [cytosol] + 0.012379 Ammonium [cytosol] + 0.092056 L-Histidine [cytosol] + 9.8e-05 Succinyl-CoA [cytosol] + 2e-06 Biotin [cytosol] + 0.000223 Riboflavin [cytosol] + 0.088988 L-Cysteine [cytosol] + 0.001961 Phosphatidylglycerol (dioctadec-11-enoyl, n-C18:1) [periplasm] + 7e-06 molybdopterin guanine dinucleotide [cytosol] + 0.000605 two disacharide linked murein units, tripeptide crosslinked tetrapeptide (A2pm->D-ala) (middle of chain) [periplasm] + 0.000223 chorismate [cytosol] + 0.209684 L-Serine [cytosol] => 0.749831 Diphosphate [cytosol] + 53.95 ADP [cytosol] + 53.9459 Phosphate [cytosol] + 53.95 H+ [cytosol]

Biomass reaction Ec_biomass_iJO1366_core_53p95M: 0.153686 L-Methionine [cytosol] + 0.017868 phosphatidylethanolamine (dihexadecanoyl, n-C16:0) [cytosol] + 0.195193 potassium [cytosol] + 0.000691 Mn2+ [cytosol] + 0.027017 dGTP [cytosol] + 0.221055 L-Proline [cytosol] + 2.6e-05 [2Fe-2S] iron-sulfur cluster [cytosol] + 0.056843 L-Tryptophan [cytosol] + 0.612638 Glycine [cytosol] + 0.004338 Sulfate [cytosol] + 5.5e-05 Undecaprenyl diphosphate [cytosol] + 0.000122 bis-molybdopterin guanine dinucleotide [cytosol] + 0.423162 L-Valine [cytosol] + 0.054154 phosphatidylethanolamine (dihexadec-9enoyl, n-C16:1) [cytosol] + 0.000223 Protoheme [cytosol] + 0.026166 dTTP [cytosol] + 0.000223 10-Formyltetrahydrofolate [cytosol] + 54.1248 ATP [cytosol] + 0.000341 Zinc [cytosol] + 0.133508 CTP [cytosol] + 0.005205 Calcium [cytosol] + 0.000709 Cu2+ [cytosol] + 0.513689 L-Alanine [cytosol] + 0.001831 Nicotinamide adenine dinucleotide [cytosol] + 0.144104 UTP [cytosol] + 0.000223 Riboflavin [cytosol] + 0.000576 Coenzyme A [cytosol] + 0.185265 L-Phenylalanine [cytosol] + 0.343161 L-Lysine [cytosol] + 0.000223 5,6,7,8-Tetrahydrofolate [cytosol] + 0.000447 Nicotinamide adenine dinucleotide phosphate [cytosol] + 0.241055 L-Aspartate [cytosol] + 0.450531 L-Leucine [cytosol] + 0.09158 L-Cysteine [cytosol] + 48.6015 H2O [cytosol] + 0.000223 Siroheme [cytosol] + 0.00026 [4Fe-4S] iron-sulfur cluster [cytosol] + 0.000223 Flavin adenine dinucleotide oxidized [cytosol] + 0.000223 Pyridoxal 5'-phosphate [cytosol] + 0.000223 Thiamine diphosphate [cytosol] + 7e-06 Molybdate [cytosol] + 0.006715 Fe2+ [cytosol] + 0.137896 L-Tyrosine [cytosol] + 0.02106 phosphatidylethanolamine (dihexadec-9enoyl, n-C16:1) [periplasm] + 0.005205 Chloride [cytosol] + 2.5e-05 Co2+ [cytosol] + 0.026166 dATP [cytosol] + 0.290529 L-Isoleucine [cytosol] + 0.241055 L-Asparagine [cytosol] + 0.253687 L-Threonine [cytosol] + 0.26316 L-Glutamate [cytosol] + 0.000223 S-Adenosyl-L-methionine [cytosol] + 0.008675 magnesium [cytosol] + 0.000223 5,10-Methylenetetrahydrofolate [cytosol] + 0.215096 GTP [cytosol] + 0.000323 nickel [cytosol] + 0.045946 phosphatidylethanolamine (dihexadecanoyl, n-C16:0) [periplasm] + 0.295792 L-Arginine [cytosol] + 0.027017 dCTP [cytosol] + 0.013013 Ammonium [cytosol] + 0.26316 L-Glutamine [cytosol] + 0.094738 L-Histidine [cytosol] + 2e-06 Biotin [cytosol] + 0.000223 2-Octaprenyl-6-hydroxyphenol [cytosol] + 0.019456 KDO(2)-lipid IV(A) [extracellular] + 0.013894 two disacharide linked murein units, pentapeptide crosslinked tetrapeptide (A2pm->D-ala) (middle of chain) [periplasm] + 0.007808 Fe3+ [cytosol] + 0.215792 L-Serine [cytosol] => 0.773903 Diphosphate [cytosol] + 53.95 ADP [cytosol] + 53.9457 Phosphate [cytosol] + 53.95 H+ [cytosol]